SRR9205781.asm1 (Gibbons-Lab/2021_microbiome_course_data): Nicotinate and nicotinamide metabolism
Organism: an organism or community that the file does not name
3 reactions and 2 genes.
The model file names no subsystems; reactions are grouped by the subsystem or pathway that their identifiers have in BiGG, VMH, KEGG or MetaCyc, so a group may be only a fragment of its pathway.

1. L-aspartate oxidase, EC 1.4.1.21
   L-Aspartate + NAD+ => 2 H+ + Iminoaspartate + NADH  (cytosol)
   Genes: k141_80_70

2. L-aspartate oxidase, EC 1.4.1.21
   L-Aspartate + NADP+ => 2 H+ + Iminoaspartate + NADPH  (cytosol)
   Genes: k141_80_70

3. NAPRTase (rev), EC 2.4.2.11
   H+ + Nicotinate + 5-Phospho-alpha-D-ribose 1-diphosphate <=> Nicotinate D-ribonucleotide + Diphosphate  (cytosol)
   Genes: k141_68_21